AGORA2 Streptococcus mutans 8ID3: Histidine metabolism
Organism: Streptococcus mutans 8ID3
15 reactions and 16 genes.

1. ATP phosphoribosyltransferase (ATPPRT), EC 2.4.2.17
   ATP + 5-Phospho-alpha-D-ribose 1-diphosphate → Diphosphate + 1-(5-Phosphoribosyl)-ATP  (cytosol)
   Genes: 857153.3.1248_2.peg

2. phosphoribosyl-ATP pyrophosphatase (PRATPP), EC 3.6.1.31
   H2O + 1-(5-Phosphoribosyl)-ATP → H+ + Diphosphate + 1-(5-Phosphoribosyl)-AMP  (cytosol)
   Genes: 857153.3.1237_4.peg

3. phosphoribosyl-AMP cyclohydrolase (PRAMPC), EC 3.5.4.19
   H2O + 1-(5-Phosphoribosyl)-AMP → 1-(5-Phosphoribosyl)-5-[(5-phosphoribosylamino)methylideneamino]imidazole-4-carboxamide  (cytosol)
   Genes: 857153.3.1239_5.peg

4. 1-(5-phosphoribosyl)-5-[(5-phosphoribosylamino)methylideneamino)imidazole-4-carboxamide isomerase (PRMICI), EC 5.3.1.16
   1-(5-Phosphoribosyl)-5-[(5-phosphoribosylamino)methylideneamino]imidazole-4-carboxamide ⇌ 5-[(5-phospho-1-deoxyribulos-1-ylamino)methylideneamino]-1-(5-phosphoribosyl)imidazole-4-carboxamide  (cytosol)
   Genes: 857153.3.1241_6.peg

5. Imidazole-glycerol-3-phosphate synthase (IG3PS), EC 2.4.2.-
   L-glutamine + 5-[(5-phospho-1-deoxyribulos-1-ylamino)methylideneamino]-1-(5-phosphoribosyl)imidazole-4-carboxamide → 5-Amino-1-(5-Phospho-D-ribosyl)imidazole-4-carboxamide + D-erythro-1-(Imidazol-4-yl)glycerol 3-phosphate + L-glutamate + H+  (cytosol)
   Genes: 857153.3.1242_7.peg

6. imidazoleglycerol-phosphate dehydratase (IGPDH), EC 4.2.1.19
   D-erythro-1-(Imidazol-4-yl)glycerol 3-phosphate → H2O + 3-(Imidazol-4-yl)-2-oxopropyl phosphate  (cytosol)
   Genes: 857153.3.1244_8.peg

7. Histidinol-phosphate aminotransferase (EC 2.6.1.9) (HSTPTr)
   2-Oxoglutarate + L-Histidinol phosphate ⇌ L-glutamate + 3-(Imidazol-4-yl)-2-oxopropyl phosphate  (cytosol)
   Genes: 857153.3.1249_9.peg

8. formimidoylglutamase (FGLU), EC 3.5.3.8
   N-Formimidoyl-L-glutamate + H2O + H+ → Formamide + L-glutamate  (cytosol)
   Genes: SMU10_RS04890

9. histidinol-phosphatase (HISTP), EC 3.1.3.15
   H2O + L-Histidinol phosphate → L-Histidinol + phosphate  (cytosol)
   Genes: 857153.3.1105_11.peg

10. histidinol dehydrogenase (HISTD), EC 1.1.1.23
   H2O + L-Histidinol + 2 NAD+ → 3 H+ + L-histidine + 2 NADH  (cytosol)
   Genes: 857153.3.1246_15.peg

11. Histidine Decarboxylase (HISDC), EC 4.1.1.22, 4.1.1.28
   H+ + L-histidine → CO2 + Histamine  (cytosol)
   Genes: SMU10_RS06365 or WP_002263316.1

12. L-histidinol:NAD+ oxidoreductase (HISTDOX)
   L-Histidinol + NAD+ ⇌ H+ + L-Histidinal + NADH  (cytosol)
   Genes: (WP_002263174.1 or SMU10_RS03110) or (WP_002263174.1 or SMU10_RS03110)

13. L-histidinal:NAD+ oxidoreductase (HISTLOX)
   H2O + L-Histidinal + NAD+ → 2 H+ + L-histidine + NADH  (cytosol)
   Genes: (SMU10_RS03110 or WP_002263174.1) or (SMU10_RS03110 or WP_002263174.1)

14. iad[c] amidohydrolase (INHINDH), EC 3.5.1.4
   H2O + Indole-3-acetamide → indole-3-acetate + Ammonium  (cytosol)
   Genes: SMU10_RS04735

15. N-Formyl-L-aspartate amidohydrolase (NFASPAH)
   H2O + N-Formyl-L-aspartate ⇌ L-aspartate + Formate  (cytosol)
   Genes: SMU10_RS05810